Reactions with no subsystem in Klebsiella pneumoniae subsp. pneumoniae MGH 78578 (part 3 of 3)
Subsystem of Klebsiella pneumoniae MGH 78578 (ModelSEED/ProjectNotebooks), a genome-scale metabolic model of Klebsiella pneumoniae subsp. pneumoniae MGH 78578. It holds 453 reactions and 278 genes.

- 1-tetradec-7-enoyl-sn-glycerol 3-phosphate + Tetradecenoyl-ACP → 1,2-ditetradec-7-enoyl-sn-glycerol 3-phosphate + ACP in the cytosol. 1-tetradec-7-enoyl-sn-glycerol 3-phosphate O-acyltransferase (n-C14:1) (EC 2.3.1.51), encoded by peg_3440.
- 1,2-ditetradec-7-enoyl-sn-glycerol 3-phosphate + CTP ⇌ PPi + CDP-1,2-ditetradec-7-enoylglycerol in the cytosol. CDP-diacylglycerol synthetase (n-C14:1) (EC 2.7.7.41), encoded by peg_192.
- CDP-1,2-ditetradec-7-enoylglycerol + L-Serine → CMP + phosphatidylserine ditetradec-7-enoyl + H+ in the cytosol. Phosphatidylserine syntase (n-C14:1) (EC 2.7.8.8), encoded by peg_2916.
- phosphatidylserine ditetradec-7-enoyl + 2 H+ ⇌ phosphatidylethanolamine ditetradec-7-enoyl + CO2 in the cytosol. Phosphatidylserine decarboxylase (n-C14:1) (EC 4.1.1.65), encoded by peg_4574.
- CDP-1,2-ditetradec-7-enoylglycerol + H2O → CMP + 1,2-ditetradec-7-enoyl-sn-glycerol 3-phosphate in the cytosol. CDP-Diacylglycerol pyrophostatase (n-C14:1) (EC 3.6.1.26), encoded by peg_4047.
- ATP + 1,2-Diacyl-sn-glycerol ditetradec-7-enoyl ⇌ ADP + 1,2-ditetradec-7-enoyl-sn-glycerol 3-phosphate in the cytosol. diacylglycerol kinase (n-C14:1) (EC 2.7.1.107), encoded by peg_4448.
- CDP-1,2-ditetradec-7-enoylglycerol + Glycerol-3-phosphate ⇌ CMP + Phosphatidylglycerophosphate ditetradec-7-enoyl in the cytosol. Phosphatidylglycerol synthase (n-C14:1) (EC 2.7.8.5), encoded by peg_2422.
- Phosphatidylglycerophosphate ditetradec-7-enoyl + H2O → Phosphate + H+ + Phosphatidylglycerol ditetradec-7-enoyl in the cytosol. phosphatidylglycerol phosphate phosphatase (n-C14:1) (EC 3.1.3.27), encoded by peg_374.
- 1,2-didodecanoyl-sn-glycerol 3-phosphate + H2O ⇌ 2-dodecanoyl-sn-glycerol 3-phosphate + H+ + ddca in the cytosol. Phospholipase A1 (phosphatidate, n-C12:0) (periplasm) (EC 3.1.1.32), encoded by peg_4349.
- phosphatidylethanolamine didodecanoyl + H2O ⇌ 2-Acyl-sn-glycero-3-phosphoethanolamine dodecanoyl + H+ + ddca in the cytosol. Phospholipase A1 (phosphatidylethanolamine, n-C12:0) (periplasm) (EC 3.1.1.32), encoded by peg_4349.
- 1,2-didodecanoyl-sn-glycerol 3-phosphate + H2O ⇌ H+ + ddca + 1-dodecanoyl-sn-glycerol 3-phosphate in the cytosol. Phospholipase A2 (phosphatidate, n-C12:0) (periplasm) (EC 3.1.1.4), encoded by peg_4349.
- phosphatidylethanolamine didodecanoyl + H2O ⇌ 1-Acyl-sn-glycero-3-phosphoethanolamine dodecanoyl + H+ + ddca in the cytosol. Phospholipase A2 (phosphatidylethanolamine, n-C12:0) (periplasm) (EC 3.1.1.4), encoded by peg_4349.
- H2O + Phosphatidylglycerol didodecanoyl ⇌ 2-Acyl-sn-glycero-3-phosphoglycerol dodecanoyl + H+ + ddca in the cytosol. Phospholipase A1 (phosphatidylglycerol, n-C12:0) (periplasm) (EC 3.1.1.32), encoded by peg_4349.
- H2O + Phosphatidylglycerol didodecanoyl ⇌ 1-Acyl-sn-glycero-3-phosphoglycerol dodecanoyl + H+ + ddca in the cytosol. Phospholipase A2 (phosphatidylglycerol, n-C12:0) (periplasm) (EC 3.1.1.4), encoded by peg_4349.
- Dodecanoyl-ACP + 1-dodecanoyl-sn-glycerol 3-phosphate → 1,2-didodecanoyl-sn-glycerol 3-phosphate + ACP in the cytosol. 1-tetradecanoyl-sn-glycerol 3-phosphate O-acyltransferase (n-C12:0) (EC 2.3.1.51), encoded by peg_3440.
- 1,2-didodecanoyl-sn-glycerol 3-phosphate + CTP ⇌ PPi + CDP-1,2-didodecanoylglycerol in the cytosol. CDP-diacylglycerol synthetase (n-C12:0) (EC 2.7.7.41), encoded by peg_192.
- CDP-1,2-didodecanoylglycerol + L-Serine → CMP + H+ + phosphatidylserine didodecanoyl in the cytosol. Phosphatidylserine syntase (n-C12:0) (EC 2.7.8.8), encoded by peg_2916.
- 2 H+ + phosphatidylserine didodecanoyl ⇌ phosphatidylethanolamine didodecanoyl + CO2 in the cytosol. Phosphatidylserine decarboxylase (n-C12:0) (EC 4.1.1.65), encoded by peg_4574.
- CDP-1,2-didodecanoylglycerol + Glycerol-3-phosphate ⇌ CMP + Phosphatidylglycerophosphate didodecanoyl in the cytosol. Phosphatidylglycerol synthase (n-C12:0) (EC 2.7.8.5), encoded by peg_2422.
- Phosphatidylglycerophosphate didodecanoyl + H2O → Phosphate + H+ + Phosphatidylglycerol didodecanoyl in the cytosol. phosphatidylglycerol phosphate phosphatase (n-C14:0) (EC 3.1.3.27), encoded by peg_374.
- CDP-1,2-didodecanoylglycerol + H2O → CMP + 1,2-didodecanoyl-sn-glycerol 3-phosphate in the cytosol. CDP-Diacylglycerol pyrophostatase (n-C12:0) (EC 3.6.1.26), encoded by peg_4047.
- ATP + 1,2-Diacyl-sn-glycerol didodecanoyl ⇌ 1,2-didodecanoyl-sn-glycerol 3-phosphate + ADP in the cytosol. diacylglycerol kinase (n-C12:0) (EC 2.7.1.107), encoded by peg_4448.
- CDP-1,2-ditetradecanoylglycerol + Glycerol-3-phosphate ⇌ Phosphatidylglycerophosphate ditetradecanoyl + CMP in the cytosol. Phosphatidylglycerol synthase (n-C14:0) (EC 2.7.8.5), encoded by peg_2422.
- Phosphatidylglycerophosphate ditetradecanoyl + H2O → Phosphatidylglycerol ditetradecanoyl + Phosphate + H+ in the cytosol. phosphatidylglycerol phosphate phosphatase (n-C14:0) (EC 3.1.3.27), encoded by peg_374.
- Octadecanoyl-ACP + Glycerol-3-phosphate → ACP + 1-octadecanoyl-sn-glycerol 3-phosphate in the cytosol. glycerol-3-phosphate acyltransferase (C18:0) (EC 2.3.1.15), encoded by peg_4447 or peg_1105 or peg_3469.
- Hexadecenoyl-ACP + Glycerol-3-phosphate → 1-hexadec-9-enoyl-sn-glycerol 3-phosphate + ACP in the cytosol. glycerol-3-phosphate acyltransferase (C16:1) (EC 2.3.1.15), encoded by peg_4447 or peg_1105 or peg_3469.
- Octadecenoyl-ACP + Glycerol-3-phosphate → 1-octadec-11-enoyl-sn-glycerol 3-phosphate + ACP in the cytosol. glycerol-3-phosphate acyltransferase (C18:1) (EC 2.3.1.15), encoded by peg_4447 or peg_1105 or peg_3469.
- Dodecanoyl-ACP + Glycerol-3-phosphate → ACP + 1-dodecanoyl-sn-glycerol 3-phosphate in the cytosol. glycerol-3-phosphate acyltransferase (C12:0) (EC 2.3.1.15), encoded by peg_4447 or peg_1105 or peg_3469.
- Tetradecenoyl-ACP + Glycerol-3-phosphate → 1-tetradec-7-enoyl-sn-glycerol 3-phosphate + ACP in the cytosol. glycerol-3-phosphate acyltransferase (C14:1) (EC 2.3.1.15), encoded by peg_4447 or peg_1105 or peg_3469.
- Glycerol-3-phosphate + Myristoyl-ACP → 1-tetradecanoyl-sn-glycerol 3-phosphate + ACP in the cytosol. glycerol-3-phosphate acyltransferase (C14:0) (EC 2.3.1.15), encoded by peg_4447 or peg_1105 or peg_3469.
- Palmitoyl-ACP + Glycerol-3-phosphate → 1-hexadecanoyl-sn-glycerol 3-phosphate + ACP in the cytosol. glycerol-3-phosphate acyltransferase (C16:0) (EC 2.3.1.15), encoded by peg_4447 or peg_1105 or peg_3469.
- CDP-1,2-ditetradecanoylglycerol + H2O → CMP + 1,2-ditetradecanoyl-sn-glycerol 3-phosphate in the cytosol. CDP-Diacylglycerol pyrophostatase (n-C14:0) (EC 3.6.1.26), encoded by peg_4047.
- ATP + 1,2-Diacyl-sn-glycerol ditetradecanoyl ⇌ 1,2-ditetradecanoyl-sn-glycerol 3-phosphate + ADP in the cytosol. diacylglycerol kinase (n-C14:0) (EC 2.7.1.107), encoded by peg_4448.
- Glycerol → Lactaldehyde + H2O in the cytosol. Glycerol hydro-lyase (EC 4.2.1.30), encoded by peg_3210 or peg_3530 or peg_3209 or peg_3528 or peg_3529 or peg_3208.
- ATP + 1,2-Dianteisoheptadecanoyl-sn-glycerol ⇌ 1,2-dianteisoheptadecanoyl-sn-glycerol 3-phosphate + ADP in the cytosol. anteisoheptadecanoyl-Diacylglycerol kinase (EC 2.7.1.107), encoded by peg_4448.
- H+ + NADPH + 5-methyl-3-oxo-hexanoyl-ACP ⇌ NADP + 5-methyl-3-hydroxy-hexanoyl-ACP in the cytosol. 5-methyl-3-oxo-hexanoyl-ACP:NADP+ oxidoreductase (EC 1.1.1.0), encoded by peg_1712 or peg_841 or peg_1108.
- 5-methyl-3-hydroxy-hexanoyl-ACP ⇌ H2O + 5-methyl-trans-hex-2-enoyl-ACP in the cytosol. 5-methyl-3-hydroxy-hexanoyl-ACP hydro-lyase (EC 4.2.1.0), encoded by peg_197.
- NADH + H+ + 5-methyl-trans-hex-2-enoyl-ACP → NAD + 5-methyl-hexanoyl-ACP in the cytosol. 5-methyl-trans-hex-2-enoyl-ACP:NAD+ oxidoreductase (A-specific) (EC 1.3.1.0), encoded by peg_1308.
- Malonyl-acyl-carrierprotein- + 5-methyl-hexanoyl-ACP + H+ → 7-methyl-3-oxo-octanoyl-ACP + CO2 + ACP in the cytosol. 5-methyl-hexanoyl-ACP:malonyl-[acyl-carrier-protein] C-acyltransferase (decarboxylating) (EC 2.3.1.0), encoded by peg_1110 and peg_1106.
- 7-methyl-3-oxo-octanoyl-ACP + H+ + NADPH ⇌ 7-methyl-3-hydroxy-octanoyl-ACP + NADP in the cytosol. 7-methyl-3-oxo-octanoyl-ACP:NADP+ oxidoreductase (EC 1.1.1.0), encoded by peg_1712 or peg_841 or peg_1108.
- 7-methyl-3-hydroxy-octanoyl-ACP ⇌ 7-methyl-trans-oct-2-enoyl-ACP + H2O in the cytosol. 7-methyl-3-hydroxy-octanoyl-ACP hydro-lyase (EC 4.2.1.0), encoded by peg_197.
- NADH + 7-methyl-trans-oct-2-enoyl-ACP + H+ → NAD + 7-methyl-octanoyl-ACP in the cytosol. 7-methyl-trans-oct-2-enoyl-ACP:NAD+ oxidoreductase (A-specific) (EC 1.3.1.0), encoded by peg_1308.
- Malonyl-acyl-carrierprotein- + H+ + 7-methyl-octanoyl-ACP → 9-methyl-3-oxo-decanoyl-ACP + CO2 + ACP in the cytosol. 7-methyl-octanoyl-ACP:malonyl-[acyl-carrier-protein] C-acyltransferase (decarboxylating) (EC 2.3.1.0), encoded by peg_1110 and peg_1106.
- H+ + NADPH + 9-methyl-3-oxo-decanoyl-ACP ⇌ NADP + 9-methyl-3-hydroxy-decanoyl-ACP in the cytosol. 9-methyl-3-oxo-decanoyl-ACP:NADP+ oxidoreductase (EC 1.1.1.0), encoded by peg_1712 or peg_841 or peg_1108.
- 9-methyl-3-hydroxy-decanoyl-ACP ⇌ 9-methyl-trans-dec-2-enoyl-ACP + H2O in the cytosol. 9-methyl-3-hydroxy-decanoyl-ACP hydro-lyase (EC 4.2.1.0), encoded by peg_197.
- 9-methyl-trans-dec-2-enoyl-ACP + NADH + H+ → NAD + 9-methyl-decanoyl-ACP in the cytosol. 9-methyl-trans-dec-2-enoyl-ACP:NAD+ oxidoreductase (A-specific) (EC 1.3.1.0), encoded by peg_1308.
- Malonyl-acyl-carrierprotein- + 9-methyl-decanoyl-ACP + H+ → 11-methyl-3-oxo-dodecanoyl-ACP + CO2 + ACP in the cytosol. 9-methyl-decanoyl-ACP:malonyl-[acyl-carrier-protein] C-acyltransferase (decarboxylating) (EC 2.3.1.0), encoded by peg_1110 and peg_1106.
- 11-methyl-3-oxo-dodecanoyl-ACP + H+ + NADPH ⇌ NADP + 11-methyl-3-hydroxy-dodecanoyl-ACP in the cytosol. 11-methyl-3-oxo-dodecanoyl-ACP:NADP+ oxidoreductase (EC 1.1.1.0), encoded by peg_1712 or peg_841 or peg_1108.
- 11-methyl-3-hydroxy-dodecanoyl-ACP ⇌ H2O + 11-methyl-trans-dodec-2-enoyl-ACP in the cytosol. 11-methyl-3-hydroxy-dodecanoyl-ACP hydro-lyase (EC 4.2.1.0), encoded by peg_197.
- NADH + H+ + 11-methyl-trans-dodec-2-enoyl-ACP → NAD + 11-methyl-dodecanoyl-ACP in the cytosol. 11-methyl-trans-dodec-2-enoyl-ACP:NAD+ oxidoreductase (A-specific) (EC 1.3.1.0), encoded by peg_1308.
- Malonyl-acyl-carrierprotein- + 11-methyl-dodecanoyl-ACP + H+ → 13-methyl-3-oxo-tetra-decanoyl-ACP + CO2 + ACP in the cytosol. 11-methyl-dodecanoyl-ACP:malonyl-[acyl-carrier-protein] C-acyltransferase (decarboxylating) (EC 2.3.1.0), encoded by peg_1110 and peg_1106.
- 13-methyl-3-oxo-tetra-decanoyl-ACP + H+ + NADPH ⇌ NADP + 13-methyl-3-hydroxy-tetra-decanoyl-ACP in the cytosol. 13-methyl-3-oxo-tetra-decanoyl-ACP:NADP+ oxidoreductase (EC 1.1.1.0), encoded by peg_1712 or peg_841 or peg_1108.
- 13-methyl-3-hydroxy-tetra-decanoyl-ACP ⇌ 13-methyl-trans-tetra-dec-2-enoyl-ACP + H2O in the cytosol. 13-methyl-3-hydroxy-tetra-decanoyl-ACP hydro-lyase (EC 4.2.1.0), encoded by peg_197.
- 13-methyl-trans-tetra-dec-2-enoyl-ACP + NADH + H+ → NAD + 13-methyl-tetra-decanoyl-ACP in the cytosol. 13-methyl-trans-tetra-dec-2-enoyl-ACP:NAD+ oxidoreductase (A-specific) (EC 1.3.1.0), encoded by peg_1308.
- Malonyl-acyl-carrierprotein- + 13-methyl-tetra-decanoyl-ACP + H+ → 15-methyl-3-oxo-hexa-decanoyl-ACP + CO2 + ACP in the cytosol. 13-methyl-tetra-decanoyl-ACP:malonyl-[acyl-carrier-protein] C-acyltransferase (decarboxylating) (EC 2.3.1.0), encoded by peg_1110 and peg_1106.
- 15-methyl-3-oxo-hexa-decanoyl-ACP + H+ + NADPH ⇌ NADP + 15-methyl-3-hydroxy-hexa-decanoyl-ACP in the cytosol. 15-methyl-3-oxo-hexa-decanoyl-ACP:NADP+ oxidoreductase (EC 1.1.1.0), encoded by peg_1712 or peg_841 or peg_1108.
- 15-methyl-3-hydroxy-hexa-decanoyl-ACP ⇌ 15-methyl-trans-hexa-dec-2-enoyl-ACP + H2O in the cytosol. 15-methyl-3-hydroxy-hexa-decanoyl-ACP hydro-lyase (EC 4.2.1.0), encoded by peg_197.
- 15-methyl-trans-hexa-dec-2-enoyl-ACP + NADH + H+ → NAD + 15-methyl-hexa-decanoyl-ACP in the cytosol. 15-methyl-trans-hexa-dec-2-enoyl-ACP:NAD+ oxidoreductase (A-specific) (EC 1.3.1.0), encoded by peg_1308.
- 4-methyl-3-oxo-hexanoyl-ACP + H+ + NADPH ⇌ NADP + 4-methyl-3-hydroxy-hexanoyl-ACP in the cytosol. 4-methyl-3-oxo-hexanoyl-ACP:NADP+ oxidoreductase (EC 1.1.1.0), encoded by peg_1712 or peg_841 or peg_1108.
- 4-methyl-3-hydroxy-hexanoyl-ACP ⇌ 4-methyl-trans-hex-2-enoyl-ACP + H2O in the cytosol. 4-methyl-3-hydroxy-hexanoyl-ACP hydro-lyase (EC 4.2.1.0), encoded by peg_197.
- 4-methyl-trans-hex-2-enoyl-ACP + NADH + H+ → NAD + 4-methyl-hexanoyl-ACP in the cytosol. 4-methyl-trans-hex-2-enoyl-ACP:NAD+ oxidoreductase (A-specific) (EC 1.3.1.0), encoded by peg_1308.
- Malonyl-acyl-carrierprotein- + 4-methyl-hexanoyl-ACP + H+ → 6-methyl-3-oxo-octanoyl-ACP + CO2 + ACP in the cytosol. 4-methyl-hexanoyl-ACP:malonyl-[acyl-carrier-protein] C-acyltransferase (decarboxylating) (EC 2.3.1.0), encoded by peg_1110 and peg_1106.
- 6-methyl-3-oxo-octanoyl-ACP + H+ + NADPH ⇌ NADP + 6-methyl-3-hydroxy-octanoyl-ACP in the cytosol. 6-methyl-3-oxo-octanoyl-ACP:NADP+ oxidoreductase (EC 1.1.1.0), encoded by peg_1712 or peg_841 or peg_1108.
- 6-methyl-3-hydroxy-octanoyl-ACP ⇌ H2O + 6-methyl-trans-oct-2-enoyl-ACP in the cytosol. 6-methyl-3-hydroxy-octanoyl-ACP hydro-lyase (EC 4.2.1.0), encoded by peg_197.
- NADH + H+ + 6-methyl-trans-oct-2-enoyl-ACP → NAD + 6-methyl-octanoyl-ACP in the cytosol. 6-methyl-trans-oct-2-enoyl-ACP:NAD+ oxidoreductase (A-specific) (EC 1.3.1.0), encoded by peg_1308.
- Malonyl-acyl-carrierprotein- + 6-methyl-octanoyl-ACP + H+ → 8-methyl-3-oxo-decanoyl-ACP + CO2 + ACP in the cytosol. 6-methyl-octanoyl-ACP:malonyl-[acyl-carrier-protein] C-acyltransferase (decarboxylating) (EC 2.3.1.0), encoded by peg_1110 and peg_1106.
- H+ + NADPH + 8-methyl-3-oxo-decanoyl-ACP ⇌ 8-methyl-3-hydroxy-decanoyl-ACP + NADP in the cytosol. 8-methyl-3-oxo-decanoyl-ACP:NADP+ oxidoreductase (EC 1.1.1.0), encoded by peg_1712 or peg_841 or peg_1108.
- 8-methyl-3-hydroxy-decanoyl-ACP ⇌ 8-methyl-trans-dec-2-enoyl-ACP + H2O in the cytosol. 8-methyl-3-hydroxy-decanoyl-ACP hydro-lyase (EC 4.2.1.0), encoded by peg_197.
- 8-methyl-trans-dec-2-enoyl-ACP + NADH + H+ → NAD + 8-methyl-decanoyl-ACP in the cytosol. 8-methyl-trans-dec-2-enoyl-ACP:NAD+ oxidoreductase (A-specific) (EC 1.3.1.0), encoded by peg_1308.
- Malonyl-acyl-carrierprotein- + 8-methyl-decanoyl-ACP + H+ → 10-methyl-3-oxo-dodecanoyl-ACP + CO2 + ACP in the cytosol. 8-methyl-decanoyl-ACP:malonyl-[acyl-carrier-protein] C-acyltransferase (decarboxylating) (EC 2.3.1.0), encoded by peg_1110 and peg_1106.
- 10-methyl-3-oxo-dodecanoyl-ACP + H+ + NADPH ⇌ NADP + 10-methyl-3-hydroxy-dodecanoyl-ACP in the cytosol. 10-methyl-3-oxo-dodecanoyl-ACP:NADP+ oxidoreductase (EC 1.1.1.0), encoded by peg_1712 or peg_841 or peg_1108.
- 10-methyl-3-hydroxy-dodecanoyl-ACP ⇌ 10-methyl-trans-dodec-2-enoyl-ACP + H2O in the cytosol. 10-methyl-3-hydroxy-dodecanoyl-ACP hydro-lyase (EC 4.2.1.0), encoded by peg_197.
- 10-methyl-trans-dodec-2-enoyl-ACP + NADH + H+ → NAD + 10-methyl-dodecanoyl-ACP in the cytosol. 10-methyl-trans-dodec-2-enoyl-ACP:NAD+ oxidoreductase (A-specific) (EC 1.3.1.0), encoded by peg_1308.
- Malonyl-acyl-carrierprotein- + H+ + 10-methyl-dodecanoyl-ACP → 12-methyl-3-oxo-tetra-decanoyl-ACP + CO2 + ACP in the cytosol. 10-methyl-dodecanoyl-ACP:malonyl-[acyl-carrier-protein] C-acyltransferase (decarboxylating) (EC 2.3.1.0), encoded by peg_1110 and peg_1106.
- 12-methyl-3-oxo-tetra-decanoyl-ACP + H+ + NADPH ⇌ NADP + 12-methyl-3-hydroxy-tetra-decanoyl-ACP in the cytosol. 12-methyl-3-oxo-tetra-decanoyl-ACP:NADP+ oxidoreductase (EC 1.1.1.0), encoded by peg_1712 or peg_841 or peg_1108.
- 12-methyl-3-hydroxy-tetra-decanoyl-ACP ⇌ 12-methyl-trans-tetra-dec-2-enoyl-ACP + H2O in the cytosol. 12-methyl-3-hydroxy-tetra-decanoyl-ACP hydro-lyase (EC 4.2.1.0), encoded by peg_197.
- 12-methyl-trans-tetra-dec-2-enoyl-ACP + NADH + H+ → 12-methyl-tetra-decanoyl-ACP + NAD in the cytosol. 12-methyl-trans-tetra-dec-2-enoyl-ACP:NAD+ oxidoreductase (A-specific) (EC 1.3.1.0), encoded by peg_1308.
- 12-methyl-tetra-decanoyl-ACP + Malonyl-acyl-carrierprotein- + H+ → 14-methyl-3-oxo-hexa-decanoyl-ACP + CO2 + ACP in the cytosol. 12-methyl-tetra-decanoyl-ACP:malonyl-[acyl-carrier-protein] C-acyltransferase (decarboxylating) (EC 2.3.1.0), encoded by peg_1110 and peg_1106.
- 14-methyl-3-oxo-hexa-decanoyl-ACP + H+ + NADPH ⇌ 14-methyl-3-hydroxy-hexa-decanoyl-ACP + NADP in the cytosol. 14-methyl-3-oxo-hexa-decanoyl-ACP:NADP+ oxidoreductase (EC 1.1.1.0), encoded by peg_1712 or peg_841 or peg_1108.
- 14-methyl-3-hydroxy-hexa-decanoyl-ACP ⇌ 14-methyl-trans-hexa-dec-2-enoyl-ACP + H2O in the cytosol. 14-methyl-3-hydroxy-hexa-decanoyl-ACP hydro-lyase (EC 4.2.1.0), encoded by peg_197.
- 14-methyl-trans-hexa-dec-2-enoyl-ACP + NADH + H+ → NAD + 14-methyl-hexa-decanoyl-ACP in the cytosol. 14-methyl-trans-hexa-dec-2-enoyl-ACP:NAD+ oxidoreductase (A-specific) (EC 1.3.1.0), encoded by peg_1308.
- 3-Oxooctodecanoyl-ACP + H+ + NADPH ⇌ NADP + 3-Hydroxyoctodecanoyl-ACP in the cytosol. 3-Hydroxyoctodecanoyl-ACP:NADP+ oxidoreductase (EC 1.1.1.0), encoded by peg_1712 or peg_841 or peg_1108.
- 3-Hydroxyoctodecanoyl-ACP ⇌ trans-Octodec-2-enoyl-ACP + H2O in the cytosol. trans-Octodec-2-enoyl-ACP hydro-lyase (EC 4.2.1.0), encoded by peg_197.
- trans-Octodec-2-enoyl-ACP + NADH + H+ → NAD + Octodecanoyl-ACP in the cytosol. trans-Octodec-2-enoyl-ACP:NAD+ oxidoreductase (A-specific) (EC 1.3.1.0), encoded by peg_1308.
- 5-Hydroxyisourate + H2O → (S)(+)-Allantoin_C4H6N4O3 + CO2 in the cytosol. rxn04133, spontaneous (no gene).
- 5-Hydroxyisourate + H2O → (R)-Allantoin + CO2 in the cytosol. rxn04132, spontaneous (no gene).
- 2-C-methyl-D-erythritol2-4-cyclodiphosphate + NADH + H+ → 1-Hydroxy-2-methyl-2-butenyl 4-diphosphate + NAD + H2O in the cytosol. MECDPDH, encoded by peg_2852.
- 0.6692 dGTP + 0.6684 dCTP + 0.8807 TTP + 0.884 dATP ⇌ 3.1023 PPi + DNA in the cytosol. DNA synthesis, encoded by peg_4345 or peg_693 or peg_201 or peg_1114 or peg_2764 or peg_4143 or peg_4990 or peg_4155 or peg_3441 or peg_4145 or peg_4464 or peg_4146 or peg_3480 or peg_4272 or peg_1293 or peg_457 or peg_5094 or peg_2645 or peg_3449.
- 0.7706 ATP + 0.9496 GTP + 0.6331 UTP + 0.5853 CTP ⇌ 2.9386 PPi + mRNA in the cytosol. mRNA synthesis, encoded by peg_4389 and peg_3466 and peg_4148 and peg_3622 and peg_3990 and peg_4388 and peg_2900 and peg_3481 and peg_1159 and peg_3734 and peg_2935.
- ATP + CoA + H+ + fa1 → PPi + AMP + fa1coa in the cytosol. FACOAL140(ISO) (EC 6.2.1.3), encoded by peg_2334.
- ATP + CoA + fa4 + H+ → fa4coa + PPi + AMP in the cytosol. FACOAL150(anteiso) (EC 6.2.1.3), encoded by peg_2334.
- ATP + CoA + fa3 + H+ → PPi + fa3coa + AMP in the cytosol. FACOAL150(ISO) (EC 6.2.1.3), encoded by peg_2334.
- ATP + CoA + fa6 + H+ → PPi + fa6coa + AMP in the cytosol. FACOAL160(ISO) (EC 6.2.1.3), encoded by peg_2334.
- ATP + CoA + fa12 + H+ → PPi + fa12coa + AMP in the cytosol. FACOAL170(anteiso) (EC 6.2.1.3), encoded by peg_2334.
- ATP + CoA + fa11 + H+ → PPi + AMP + fa11coa in the cytosol. FACOAL170(ISO) (EC 6.2.1.3), encoded by peg_2334.
- DKDI + H2O → DKH + H+ in the cytosol. rxn03931 (EC 3.7.1.-), encoded by peg_4689.
- ATP + DKH ⇌ DKHP + ADP in the cytosol. ATP:5-dehydro-2-deoxy-D-gluconate 6-phosphotransferase, encoded by peg_4686 and peg_4688.
- ATP + GTP + H2O + Sulfate ⇌ APS + PPi + Phosphate + GDP in the cytosol. Sulfate adenyltransferase, encoded by peg_3111 and peg_3112.
- APS + trdrd → trdox + Sulfite + AMP in the cytosol. APSPTi (EC 1.8.4.10), encoded by peg_3115.
- flavin_mononucleotide reduced_C17H22N4O9P + O2 + Taurine → Sulfite + FMN + Aminoacetaldehyde + H2O in the cytosol. FMN-dependent monooxygenase (taurine) (EC 1.14.14.5), encoded by peg_3149 or peg_2123 or peg_989.
- NADH + H+ + (2E)-Hexadecenoyl-CoA → Palmitoyl-CoA + NAD in the cytosol. acyl-CoA dehydrogenase (hexadecanoyl-CoA), encoded by peg_2122 or peg_232.
- trdrd + H2O2 → trdox + 2 H2O in the cytosol. hydrogen peroxide reductase (thioredoxin) (EC 1.11.1.-), encoded by peg_2913.
- 2 NO + 2 O2 + NADPH ⇌ NADP + H+ + 2 Nitrate in the cytosol. nitric oxide, NADPH2:oxygen oxidoreductase (EC 1.14.12.17), encoded by peg_2885.
- 2 H+ + Nitrate → H2O + Nitrite in the cytosol. rxn00574, spontaneous (no gene).
- 2 NO + 2 O2 + NADH ⇌ NAD + H+ + 2 Nitrate in the cytosol. nitric oxide, NAD(P)H2:oxygen oxidoreductase (EC 1.14.12.17), encoded by peg_2885.
- 2-Methylbutyryl-CoA + FAD ⇌ FADH2 + Tiglyl-CoA in the cytosol. (S)-2-methylbutanoyl-CoA:acceptor 2,3-oxidoreductase (EC 1.3.99.12), encoded by GAP.
- 2 2-Methylbutyryl-CoA + O2 → 2 Tiglyl-CoA + 2 H2O in the cytosol. (S)-2-methylbutanoyl-CoA:oxygen 2,3-oxidoreductase (EC 1.3.99.2), encoded by peg_2122 or peg_232.
- FADH2 + Ubiquinone-8 → Ubiquinol-8 + FAD in the cytosol. succinate dehyrdogenase, encoded by peg_745 or peg_746 or peg_4570 or peg_747 or peg_4569 or peg_744.
- D-Alanine + H2O + FAD ⇌ FADH2 + NH3 + Pyruvate in the cytosol. D-Amino acid dehydrogenase (EC 1.4.99.1), encoded by peg_2319.
- ALCTT + TPP ⇌ Pyruvate + 2-Hydroxyethyl-ThPP in the cytosol. 2-Acetolactate pyruvate-lyase (carboxylating) (EC 2.2.1.6), encoded by peg_4115 or peg_4116 or peg_2075 or peg_4304 or peg_83 or peg_82 or peg_4305.
- H+ + Reducedferredoxin + CO2 + Acetyl-CoA ⇌ CoA + Pyruvate + Oxidizedferredoxin in the cytosol. rxn05938 (EC 1.2.7.1), encoded by peg_1448.
- NADP + H+ + Reducedferredoxin ⇌ NADPH + Oxidizedferredoxin in the cytosol. Ferredoxin:NADP+ oxidoreductase (EC 1.18.1.2), encoded by peg_4042.
- 2-Oxobutyrate + 2-Hydroxyethyl-ThPP ⇌ 2-Aceto-2-hydroxybutanoate + TPP in the cytosol. (S)-2-Aceto-2-hydroxybutanoate pyruvate-lyase (carboxylating) (EC 2.2.1.6), encoded by peg_4115 or peg_4116 or peg_4304 or peg_83 or peg_82 or peg_4305.
- GMP + dATP ⇌ dADP + GDP in the cytosol. guanylate kinase (GMP:dATP), encoded by peg_4511 or peg_4036.
- Glycerone-phosphate + H2O → Phosphate + Glycerone + H+ in the cytosol. Glycerone phosphate phosphohydrolase (alkaline optimum) (EC 3.1.3.1, 3.1.3.2), encoded by peg_329.
- NAD + Dihydrolipoamide ⇌ Lipoamide + NADH + H+ in the cytosol. Dihydrolipoamide:NAD+ oxidoreductase (EC 1.8.1.4), encoded by peg_122.
- pendp + Isopentenyldiphosphate → PPi + all-trans-Hexaprenyl diphosphate in the cytosol. PPTT (EC 2.5.1.-, 2.5.1.33), encoded by peg_3641 or peg_377.
- all-trans-Hexaprenyl diphosphate + Isopentenyldiphosphate → PPi + all-trans-Heptaprenyl diphosphate in the cytosol. trans-hexaprenyltranstransferase (EC 2.5.1.-, 2.5.1.30), encoded by peg_3641 or peg_377.
- Isopentenyldiphosphate + all-trans-Heptaprenyl diphosphate → PPi + Farnesylfarnesylgeraniol in the cytosol. rxn12008 (EC 2.5.1.-), encoded by peg_3641 or peg_377.
- ALCTT + H+ → ACTN + CO2 in the cytosol. 2-Acetolactate carboxy-lyase (EC 4.1.1.5), encoded by peg_2074.
- ATP + NH3 + Undecaprenyl-diphospho-N-acetylmuramoyl-(N-acetylglucosamine)-L-alanyl-D-glutamyl-L-lysyl-D-alanyl-D-alanine → Phosphate + ADP + Undecaprenyl-diphospho-N-acetylmuramoyl-(N-acetylglucosamine)-L-alanyl-D-glutaminyl-L-lysyl-D-alanyl-D-alanine + H+ in the cytosol. Undecaprenyl-diphospho-N-acetylmuramoyl-(N-acetylglucosamine)- (EC 6.3.1.2), encoded by peg_4217.
- ATP + NH3 + Undecaprenyl-diphospho-N-acetylmuramoyl--N-acetylglucosamine-L-ala-D-glu-meso-2-6-diaminopimeloyl-D-ala-D-ala → Phosphate + ADP + H+ + Undecaprenyl-diphospho-N-acetylmuramoyl-(N-acetylglucosamine)-L-alanyl-D-glutaminyl-meso-2,6-diaminopimeloyl-D-alanyl-D-alanine in the cytosol. Undecaprenyl-diphospho-N-acetylmuramoyl-(N-acetylglucosamine)- (EC 6.3.1.2), encoded by peg_4217.
- 3 Fumarate + ProtoporphyrinogenIX ⇌ Protoporphyrin + 3 Succinate in the cytosol. protoporphyrinogen oxidase (anaerobic) (EC 1.3.3.4), encoded by peg_4377.
- Fumarate + 2-Demethylmenaquinol 8 ⇌ Succinate + 2-Demethylmenaquinone 8 in the cytosol. fumarate reductase (EC 1.3.99.1), encoded by peg_746 or peg_4570 or peg_747 or peg_4569.
- Fumarate + Menaquinol 8 ⇌ Menaquinone 8 + Succinate in the cytosol. fumarate reductase (EC 1.3.99.1), encoded by peg_746 or peg_4570 or peg_747 or peg_4569.
- Menaquinone 8 + NADH + H+ → Menaquinol 8 + NAD in the cytosol. NADH dehydrogenase (menaquinone-8 & 0 protons) (EC 1.6.5.3), encoded by peg_1123.
- NADH + H+ + 2-Demethylmenaquinone 8 → 2-Demethylmenaquinol 8 + NAD in the cytosol. NADH dehydrogenase (demethylmenaquinone-8 & 0 protons) (EC 1.6.5.2, 1.6.5.3), encoded by peg_1123.
- S-Adenosyl-L-methionine + 2-Demethylmenaquinone 8 → Menaquinone 8 + H+ + S-Adenosyl-homocysteine in the cytosol. S-adenosylmethione:2-demethylmenaquinone methyltransferase, encoded by peg_4362.
- S-Adenosyl-L-methionine + Cobalt-precorrin 2 ⇌ Cobalt-precorrin 3 + H+ + S-Adenosyl-homocysteine in the cytosol. S-adenosyl-L-methionine:cobalt-factor-II C20-methyltransferase (EC 2.1.1.151), encoded by peg_3192.
- H+ + S-Adenosyl-homocysteine + 5-Methyltetrahydropteroyltri-L-glutamate ⇌ Tetrahydropteroyltri-L-glutamate + S-Adenosyl-L-methionine in the cytosol. Methyltransferase (EC 2.1.1.-), encoded by peg_2166 or peg_4358.
- Dethiobiotin + S-Adenosyl-L-methionine + S → BIOT + L-Methionine + H+ + 5'-Deoxyadenosine in the cytosol. Biotin synthase (EC 2.8.1.6), encoded by peg_813.
- ATP + heptosyl-heptosyl-kdo2-lipidA ⇌ ADP + phospho-heptosyl-heptosyl-kdo2-lipidA in the cytosol. LPS heptose kinase I (LPS core synthesis), encoded by INITIAL.
- ADP-L-glycero-D-manno-heptose + phospho-heptosyl-heptosyl-kdo2-lipidA ⇌ heptosyl-phospho-heptosyl-heptosyl-kdo2-lipidA + ADP in the cytosol. heptosyltransferase III (LPS core synthesis), encoded by peg_4009.
- ATP + heptosyl-phospho-heptosyl-heptosyl-kdo2-lipidA ⇌ ADP + phospho-heptosyl-phospho-heptosyl-heptosyl-kdo2-lipidA in the cytosol. LPS heptose kinase II (LPS core synthesis), encoded by INITIAL.
- CMP-KDO + phospho-heptosyl-phospho-heptosyl-heptosyl-kdo2-lipidA ⇌ CMP + kdo-phospho-heptosyl-phospho-heptosyl-heptosyl-kdo2-lipidA in the cytosol. 3-deoxy-D-manno-octulosonic acid transferase III (LPS core biosynthesis), encoded by peg_4005.
- kdo-phospho-heptosyl-phospho-heptosyl-heptosyl-kdo2-lipidA + dTDP-rhamnose ⇌ inner core oligosaccharide lipid A + dTDP in the cytosol. rhamnosyltransferase I (LPS core biosynthesis), encoded by INITIAL.
- TTP + NAD ⇌ NADP + dTDP in the cytosol. NAD kinase (dTTP) (EC 2.7.1.23), encoded by peg_2942.
- inner core oligosaccharide lipid A + UDP-glucose ⇌ UDP + glucosyl-inner core oligosaccharide lipid A in the cytosol. glucosyltransferase I (LPS core synthesis), encoded by peg_4010.
- UDP-glucose + glucosyl-inner core oligosaccharide lipid A ⇌ galactosyl-glucosyl-inner core oligosaccharide lipid A + UDP in the cytosol. galactosyltransferase I (LPS core synthesis), encoded by INITIAL.
- galactosyl-glucosyl-inner core oligosaccharide lipid A + UDP-glucose ⇌ UDP + glucosyl-galactosyl-glucosyl-inner core oligosaccharide lipid A in the cytosol. glucosyltransferase II (LPS core synthesis), encoded by INITIAL.
- UDP-glucose + glucosyl-galactosyl-glucosyl-inner core oligosaccharide lipid A ⇌ glucosyl-glucosyl-galactosyl-glucosyl-inner core oligosaccharide lipid A + UDP in the cytosol. glucosyltransferase III (LPS core synthesis), encoded by INITIAL.
- glucosyl-glucosyl-galactosyl-glucosyl-inner core oligosaccharide lipid A + ADP-L-glycero-D-manno-heptose ⇌ ADP + core oligosaccharide lipid A in the cytosol. heptosyltransferase IV (LPS core synthesis), encoded by INITIAL.
- NADP + Protein dithiol ⇌ Protein disulfide + H+ + NADPH in the cytosol. NADPH:protein-disulfide oxidoreductase (EC 1.8.1.8), encoded by peg_4542.
- ATP + H2CO3 + AIR → Phosphate + ADP + 5'-Phosphoribosyl-4-carboxy-5-aminoimidazole + H+ in the cytosol. NCAIR synthetase and NCAIR mutase, encoded by peg_484 and peg_483.
- ALCTT ⇌ 2-Oxo-3-hydroxyisovalerate in the cytosol. 2-Acetolactate methylmutase (EC 5.4.99.3), encoded by peg_4310.
- Tartrate + H+ → Glycerate + CO2 in the cytosol. (R,R)-Tartrate carboxy-lyase (EC 4.1.1.73), encoded by peg_1032.
- (2E)-Tetradecenoyl-CoA + NADH + H+ → Myristoyl-CoA + NAD in the cytosol. acyl-CoA dehydrogenase (tetradecanoyl-CoA), encoded by peg_2122 or peg_232.
- (2E)-Dodecenoyl-CoA + NADH + H+ → NAD + Lauroyl-CoA in the cytosol. acyl-CoA dehydrogenase (dodecanoyl-CoA), encoded by peg_2122 or peg_232.
- (2E)-Decenoyl-CoA + NADH + H+ → NAD + Decanoyl-CoA in the cytosol. acyl-CoA dehydrogenase (decanoyl-CoA), encoded by peg_2122 or peg_232.
- (2E)-Octenoyl-CoA + NADH + H+ → NAD + Octanoyl-CoA in the cytosol. acyl-CoA dehydrogenase (octanoyl-CoA), encoded by peg_2122 or peg_232.
- gly-pro-L + H2O → Glycine + L-Proline + H+ in the cytosol. aminopeptidase, encoded by peg_1691 or peg_2862 or peg_185 or peg_877 or peg_4680 or peg_248 or peg_986.
- flavin_mononucleotide reduced_C17H22N4O9P + hexanesulfonate + O2 → Sulfite + FMN + H2O + hexanal in the cytosol. FMN-dependent monooxygenase (hexanesulfonate), encoded by peg_3149 or peg_2123 or peg_989.
- Maltose + Acetyl-CoA → CoA + Acetyl-maltose in the cytosol. Acetyl-CoA:maltose O-acetyltransferase (EC 2.3.1.79), encoded by peg_445.
- Succinylbenzoyl-CoA → CoA + 1-4-Dihydroxy-2-naphthoate in the cytosol. O-Succinylbenzoyl-CoA 1,4-dihydroxy-2-naphthoate-lyase (EC 4.1.3.36), encoded by peg_2668.
- H+ + Malonate → Acetate + CO2 in the cytosol. malonate decarboxylase (EC 4.1.1.88, 4.1.1.89), encoded by peg_1571 and peg_1570 and peg_1565 and peg_1569 and peg_1568 and peg_1567.
- 1,3-Bisphospho-D-glycerate + H2O → Phosphate + 2 H+ + 3-Phosphoglycerate in the cytosol. 3-Phospho-D-glyceroyl phosphate phosphohydrolase (EC 3.6.1.7), encoded by peg_1022.
- AMP + Triphosphate + H+ ⇌ PPi + ADP in the cytosol. adenylate kinase (Inorganic triphosphate), encoded by peg_462.
- O2 + 2-Octaprenyl-6-methoxyphenol → 2-Octaprenyl-6-methoxy-1,4-benzoquinone + H2O in the cytosol. 2-octaprenyl-6-methoxyphenol hydroxylase, encoded by peg_3348.
- ATP [cytosol] + fe3 [extracellular space] + 2 Citrate [extracellular space] + H2O [cytosol] → 2 Citrate [cytosol] + fe3 [cytosol] + Phosphate [cytosol] + ADP [cytosol] + H+ [cytosol]. iron (III) dicitrate transport via ABC system, encoded by peg_2163 or peg_2114 or peg_527 or peg_2162.
- Citrate ⇌ Isocitrate in the cytosol. citrate hydro-lyase (EC 4.2.1.3), encoded by peg_1296 and peg_126.
- Cystathionine + H2O → NH3 + Pyruvate + Homocysteine in the cytosol. Cystathionine L-homocysteine-lyase (deaminating) (EC 4.4.1.8), encoded by peg_3432.
- L-Serine + Homocysteine ⇌ Cystathionine + H2O in the cytosol. L-Serine hydro-lyase (adding homocysteine) (EC 4.2.1.22), encoded by peg_3414.
- Glycogen + Phosphate + H+ ⇌ glycogen(n-1) + Glucose-1-phosphate in the cytosol. cpd00155 phosphorylase, encoded by peg_3836.
- glycogen(n-1) + ADPglucose ⇌ Glycogen + ADP in the cytosol. glycogen synthase (ADPGlc) (EC 2.4.1.21), encoded by peg_3837.
- Carboxybiotin-carboxyl-carrier protein + Acetyl-CoA ⇌ Malonyl-CoA + Holo-[carboxylase] in the cytosol. Acetyl-CoA:carbon-dioxide ligase (ADP-forming) (EC 6.4.1.2), encoded by peg_202 and peg_2716.
- ATP + H2CO3 + Holo-[carboxylase] ⇌ Phosphate + ADP + H+ + Carboxybiotin-carboxyl-carrier protein in the cytosol. biotin-carboxyl-carrier-protein:carbon-dioxide ligase (ADP-forming) (EC 6.3.4.14), encoded by peg_4379 and peg_3708 and peg_3709.